One subsystem of draft (petemeng/metagenomics-best-practices), a genome-scale metabolic model of an organism or community that the file does not name: 4 reactions and 7 genes.
The model file names no subsystems; reactions are grouped by the subsystem or pathway that their identifiers have in BiGG, VMH, KEGG or MetaCyc, so a group may be only a fragment of its pathway.

1. Fatty acid biosynthesis (n-C14:1)
   Dodecanoyl-ACP (n-C12:0ACP) + 2 H+ + Malonyl-[acyl-carrier protein] + NADPH -> Acyl carrier protein + CO2 + H2O + NADP+ + Cis-tetradec-7-enoyl-[acyl-carrier protein] (n-C14:1)  (cytosol)
   Genes: SGB_021__k141_54834_3 or (SGB_021__k141_41678_8 and SGB_021__k141_54834_3)

2. B-ketoacyl synthetase (octadecanoate), EC 2.3.1.41
   Acetyl-CoA + 23 H+ + 8 Malonyl CoA + 16 NADPH -> 8 CO2 + 9 CoA + 7 H2O + 16 NADP+ + Octadecanoate (n-C18:0)  (cytosol)
   Genes: (SGB_021__k141_23862_7 and SGB_021__k141_31727_8 and SGB_021__k141_41678_6 and SGB_021__k141_41678_8) or (SGB_021__k141_41678_6 and SGB_021__k141_41678_8 and SGB_021__k141_43557_2 and SGB_021__k141_46679_37)

3. B-ketoacyl synthetase (n-C18:1)
   Acetyl-CoA + 22 H+ + 8 Malonyl CoA + 15 NADPH -> 8 CO2 + 9 CoA + 7 H2O + 15 NADP+ + Octadecenoate (n-C18:1)  (cytosol)
   Genes: (SGB_021__k141_23862_7 and SGB_021__k141_31727_8 and SGB_021__k141_41678_6 and SGB_021__k141_41678_8) or (SGB_021__k141_41678_6 and SGB_021__k141_41678_8 and SGB_021__k141_43557_2 and SGB_021__k141_46679_37)

4. B-ketoacyl synthetase (n-C16:1)
   Acetyl-CoA + 19 H+ + 7 Malonyl CoA + 13 NADPH -> 7 CO2 + 8 CoA + 6 H2O + Hexadecenoate (n-C16:1) + 13 NADP+  (cytosol)
   Genes: (SGB_021__k141_23862_7 and SGB_021__k141_31727_8 and SGB_021__k141_41678_6 and SGB_021__k141_41678_8) or (SGB_021__k141_41678_6 and SGB_021__k141_41678_8 and SGB_021__k141_43557_2 and SGB_021__k141_46679_37)

Subsystem: Fatty acid synthesis